No description (dengxiao01/model_contorl): Arginine and proline metabolism
Organism: Halobacterium salinarum NRC-1
5 reactions and 6 genes.
The model file names no subsystems; reactions are grouped by the subsystem or pathway that their identifiers have in BiGG, VMH, KEGG or MetaCyc, so a group may be only a fragment of its pathway.

reaction | equation | compartment | EC | gene rule | PMID
mnxr102137 | carbamoyl phosphate + L-ornithine <=> H(+) + L-citrulline + phosphate | generic compartment 1 | 2.1.3.3, 2.1.3.6 | arcB;argB;VNG_6315G | -
mnxr138060 | L-aspartate + ATP + L-citrulline <=> diphosphate + N-(L-Arginino)succinate + AMP | generic compartment 1 | 6.3.4.5 | argG;VNG_2437G | -
mnxr138059 | H(+) + fumarate + L-arginine <=> N-(L-Arginino)succinate | generic compartment 1 | 4.3.2.1 | argH;VNG_2436G | -
mnxr95940 | CO2 + agmatine <=> H(+) + L-arginine | generic compartment 1 | 4.1.1.19 | pdaD;VNG_1999H | -
mnxr96485 | carbamoyl phosphate + 2 H(+) + 2 ADP + L-glutamate + phosphate <=> L-glutamine + 2 ATP + hydrogencarbonate + H2O | generic compartment 1 | 6.3.4.16, 6.3.5.5 | carA;VNG_1815G or carB;VNG_1814G | -

Genes: arcB;argB;VNG_6315G, argH;VNG_2436G, argG;VNG_2437G, pdaD;VNG_1999H, carA;VNG_1815G, carB;VNG_1814G